One subsystem of 28445.10 (emmamglass/ProbioticsAndWomensHealth), a genome-scale metabolic model of Mycobacterium intermedium: 12 reactions and 10 genes.
The model file names no subsystems; reactions are grouped by the subsystem or pathway that their identifiers have in BiGG, VMH, KEGG or MetaCyc, so a group may be only a fragment of its pathway.
Gene identifiers with a prefix, such as mkn:MKAN_09440, appear to be sequence matches in KEGG and can belong to other species.

1. O-Phospho-4-hydroxy-L-threonine:2-oxoglutarate aminotransferase, EC 2.6.1.52
   4-(Phosphonooxy)-threonine + 2-Oxoglutarate <=> 2-Oxo-3-hydroxy-4-phosphobutanoate + L-Glutamate  (cytosol)
   Genes: mkn:MKAN_09440

2. Pyridoxine:oxygen oxidoreductase (deaminating), EC 1.1.3.12, 1.4.3.5
   Pyridoxol + O2 => Pyridoxal + H2O2  (cytosol)
   Genes: pste:PSTEL_10325 or mxe:MYXE_11910

3. PYRIDOXINE-4-DEHYDROGENASE-RXN, EC 1.1.1.65
   NADP + Pyridoxol <=> NADPH + H+ + Pyridoxal  (cytosol)
   Genes: bur:Bcep18194_B1236 or rru:Rru_A1059 or mfj:MFLOJ_19870 or mmi:MMAR_2086

4. Rxnbwi-11.D, EC 2.7.1.35
   ATP + Pyridoxal <=> ADP + Pyridoxal phosphate + H+  (cytosol)
   Genes: rsk:RSKD131_0231

5. Pyridoxamine:oxygen oxidoreductase (deaminating), EC 1.4.3.5
   PM + H2O + O2 => NH3 + H2O2 + Pyridoxal  (cytosol)
   Genes: pste:PSTEL_10325 or mxe:MYXE_11910

6. 2.7.1.35 (Plastidal), EC 2.7.1.-
   ATP + Pyridoxol <=> ADP + H+ + Pyridoxine phosphate  (cytosol)
   Genes: rsk:RSKD131_0231

7. 1.4.3.5 (Plastidal)
   Pyridoxine phosphate + O2 => Pyridoxal phosphate + H2O2  (cytosol)
   Genes: pste:PSTEL_10325 or mxe:MYXE_11910

8. 2.7.1.35 (Plastidal)
   ATP + PM <=> ADP + H+ + Pyridoxamine phosphate  (cytosol)
   Genes: rsk:RSKD131_0231

9. 1.4.3.5 (Plastidal)
   Pyridoxamine phosphate + H2O + O2 => NH3 + Pyridoxal phosphate + H2O2  (cytosol)
   Genes: pste:PSTEL_10325 or mxe:MYXE_11910

10. NAD-dependent threonine 4-phosphate dehydrogenase, EC 1.1.1.262
   NAD + 4-(Phosphonooxy)-threonine <=> 2-Amino-3-oxo-4-phosphonooxybutyrate + NADH + H+  (cytosol)
   Genes: rhj:HZY79_12550

11. rxn05116
   H+ + 2-Amino-3-oxo-4-phosphonooxybutyrate => 3-Amino-2-oxopropyl phosphate + CO2  (cytosol)
   Genes: rhj:HZY79_12550

12. O-Phospho-4-hydroxy-L-threonine phospho-lyase (adding water), EC 4.2.3.1
   H2O + 4-(Phosphonooxy)-threonine => 4-Hydroxy-L-threonine + Phosphate  (cytosol)
   Genes: mkn:MKAN_06410

Subsystem: Vitamin B6 metabolism